Tetracycline biosynthesis in Halomicrobium mukohataei (strain ATCC 700874 / DSM 12286 / JCM 9738 / NCIMB 13541)
Subsystem of Path2Models BMID000000141790, a genome-scale metabolic model of Halomicrobium mukohataei (strain ATCC 700874 / DSM 12286 / JCM 9738 / NCIMB 13541). It holds 1 reaction and 1 gene.
The model assigns no subsystems; reactions are grouped by the KEGG pathway of their KEGG reaction, so a group may be only a fragment of its pathway. Arrows are two-way because the pipeline did not curate directions.

1. Acetyl-CoA:carbon-dioxide ligase (ADP-forming) (MNXR358_i), EC 6.4.1.2
   H(+) + malonyl-CoA(5-) + ADP + phosphate <=> acetyl-CoA(4-) + ATP + bicarbonate  (intracellular)
   Genes: HMUK_RS12445 [Hmuk_2575]